Aromatic Compound degradation in an organism or community that the file does not name
Subsystem of lane122s000534_megahit (franciscozorrilla/soil_auxo), a genome-scale metabolic model of an organism or community that the file does not name. It holds 9 reactions and 4 genes.
The model file names no subsystems; reactions are grouped by the subsystem or pathway that their identifiers have in BiGG, VMH, KEGG or MetaCyc, so a group may be only a fragment of its pathway.

1. Benzaldehyde dehydrogenase (BZDH), EC 1.2.1.28, 1.2.1.29
   Benzaldehyde + H2O + Nicotinamide adenine dinucleotide ⇌ Benzoate + 2 H+ + Nicotinamide adenine dinucleotide - reduced  (cytosol)
   Genes: k141_12_flag_0_multi_314_9523_len_79123_18

2. Succinyl:benzoate CoA transferase (SUCBZT1)
   Benzoate + 4 H+ + Succinyl-CoA ⇌ Benzoyl-CoA + Succinate  (cytosol)

3. Benzoylsuccinyl-CoA thiolase (BSCT)
   Coenzyme A + 4 H+ + O-Succinylbenzoyl-CoA ⇌ Benzoyl-CoA + Succinyl-CoA  (cytosol)

4. Benzylsuccinate CoA-transferase (BZSCT), EC 2.8.3.15
   Benzylsuccinate + Succinyl-CoA ⇌ Benzylsuccinyl-CoA + Succinate  (cytosol)
   Genes: k141_12_flag_0_multi_314_9523_len_79123_15 and k141_38_flag_0_multi_320_9584_len_92343_6

5. Benzylsuccinyl-CoA dehydrogenase (BZSCD)
   Benzylsuccinyl-CoA + Flavin adenine dinucleotide oxidized ⇌ Flavin adenine dinucleotide reduced + E-Phenylitaconyl-CoA  (cytosol)

6. Phenylitaconyl-CoA hydratase (PICH), EC 4.2.1.-
   H2O + E-Phenylitaconyl-CoA ⇌ (Hydroxymethylphenyl)succinyl-CoA  (cytosol)

7. 2-[hydroxy(phenyl)methyl]-succinyl-CoA dehydrogenase (HMPSCD)
   (Hydroxymethylphenyl)succinyl-CoA + Nicotinamide adenine dinucleotide ⇌ H+ + Nicotinamide adenine dinucleotide - reduced + O-Succinylbenzoyl-CoA  (cytosol)
   Genes: k141_24_flag_0_multi_326_0000_len_144758_1

8. Benzylsuccinate synthase (BZSS), EC 4.1.99.11
   Fumarate + Toluene ⇌ Benzylsuccinate  (cytosol)

9. 4-hydroxybenzaldehyde dehydrogenase (VNDH_2), EC 1.2.1.28, 1.2.1.64
   4-Hydroxybenzaldehyde + H2O + Nicotinamide adenine dinucleotide ⇌ 4-Hydroxybenzoate + 2 H+ + Nicotinamide adenine dinucleotide - reduced  (cytosol)
   Genes: k141_12_flag_0_multi_314_9523_len_79123_18